AGORA2 Lachnospira nov ERR1022391: Glycine, serine, alanine, and threonine metabolism
Organism: Lachnospira nov ERR1022391
12 reactions and 13 genes.
Reactions are grouped by the subsystem they have in other AGORA2 strains.

1. aspartate kinase, irreversible (ASPKi)
   L-aspartate + ATP → 4-Phospho-L-aspartate + ADP  (cytoplasm)
   Genes: ERR1022391.contigs.RAST.CDS.2663

2. aspartate-semialdehyde dehydrogenase (ASAD), EC 1.2.1.11
   L-Aspartate 4-semialdehyde + NADP+ + phosphate ⇌ 4-Phospho-L-aspartate + H+ + NADPH  (cytoplasm)
   Genes: ERR1022391.contigs.RAST.CDS.2388

3. homoserine dehydrogenase (NADH) (HSDx), EC 1.1.1.3
   L-homoserine + NAD+ ⇌ L-Aspartate 4-semialdehyde + H+ + NADH  (cytoplasm)
   Genes: ERR1022391.contigs.RAST.CDS.2662 or ERR1022391.contigs.RAST.CDS.3087

4. homoserine dehydrogenase (NADPH) (HSDy), EC 1.1.1.3
   L-homoserine + NADP+ ⇌ L-Aspartate 4-semialdehyde + H+ + NADPH  (cytoplasm)
   Genes: ERR1022391.contigs.RAST.CDS.3087 or ERR1022391.contigs.RAST.CDS.2662

5. homoserine kinase (HSK), EC 2.7.1.39
   ATP + L-homoserine → ADP + H+ + O-phosphonato-L-homoserine(2-)  (cytoplasm)
   Genes: ERR1022391.contigs.RAST.CDS.1078 or ERR1022391.contigs.RAST.CDS.1632

6. Threonine Synthase (THRS), EC 4.2.3.1
   H2O + O-phosphonato-L-homoserine(2-) → phosphate + L-threonine  (cytoplasm)
   Genes: ERR1022391.contigs.RAST.CDS.3018

7. L-Threonine Deaminase (THRD_L), EC 4.3.1.19
   L-threonine → 2-Oxobutanoate + Ammonium  (cytoplasm)
   Genes: ERR1022391.contigs.RAST.CDS.2144

8. 3-Phospho-D-glycerateNAD+ 2-oxidoreductase (PGCDr), EC 1.1.1.95
   3-Phospho-D-glycerate + NAD+ ⇌ 3-phosphonatooxypyruvate(3-) + H+ + NADH  (cytoplasm)
   Genes: ERR1022391.contigs.RAST.CDS.65 or ERR1022391.contigs.RAST.CDS.2766

9. Phosphoserine Transaminase (PSERT), EC 2.6.1.52
   3-phosphonatooxypyruvate(3-) + L-glutamate → 2-Oxoglutarate + O-Phospho-L-serine  (cytoplasm)
   Genes: ERR1022391.contigs.RAST.CDS.2767

10. Phosphoserine Phosphatase (L-Serine) (PSP_L), EC 3.1.3.3
   H2O + O-Phospho-L-serine → phosphate + L-serine  (cytoplasm)
   Genes: ERR1022391.contigs.RAST.CDS.1078

11. Glycine Hydroxymethyltransferase, Reversible (GHMT2r), EC 2.1.2.1
   L-serine + 5,6,7,8-Tetrahydrofolate ⇌ Glycine + H2O + 5,10-Methylenetetrahydrofolate  (cytoplasm)
   Genes: ERR1022391.contigs.RAST.CDS.1634

12. sarcosine oxidase (SARCOX), EC 1.5.3.1
   H2O + O2 + Sarcosine → formaldehyde + Glycine + Hydrogen peroxide  (cytoplasm)
   Genes: unknown gene and ERR1022391.contigs.RAST.CDS.507